rBioNetDB (TheMEMOLab/SalmonMicrobialGenomeAtlas_SMGA): Alternate Carbon and Nitrogen source, Amines and Polyamines Metabolism
Organism: an organism or community that the file does not name
4 reactions.
The model file names no subsystems; reactions are grouped by the subsystem or pathway that their identifiers have in BiGG, VMH, KEGG or MetaCyc, so a group may be only a fragment of its pathway.

- H2O + Nicotinamide adenine dinucleotide phosphate + Betaine aldehyde -> Nicotinamide adenine dinucleotide phosphate - reduced + 2 H+ + Glycine betaine in the cytosol. Betaine-aldehyde dehydrogenase (EC 1.2.1.8), no gene assigned.
- H2O + Choline sulfate -> H+ + Sulfate + Choline C5H14NO in the cytosol. CHOLINE-SULFATASE-RXN (EC 3.1.6.6), no gene assigned.
- H+ + H2O + Creatinine <-> Ammonium + methhydntn in the cytosol. Creatinine iminohydrolase, no gene assigned.
- H2O + Flavin adenine dinucleotide oxidized + N,N-Dimethylglycine -> Formaldehyde + Flavin adenine dinucleotide reduced + Sarcosine C3H7NO2 in the cytosol. Dimethylglycine dehydrogenase, no gene assigned.